One subsystem of Oscillatoria-nigro-viridis (paromita98/RECONSTRUCTION-OF-GENOME-SCALE-METABOLIC-MODEL), a genome-scale metabolic model of an organism or community that the file does not name: 16 reactions and 2 genes.

- UTP + Glucose-1-phosphate <-> PPi + UDP-glucose in the cytosol. UTP:alpha-D-glucose-1-phosphate uridylyltransferase (EC 2.7.7.64, 2.7.7.9), no gene assigned. MetaNetX MNXR100022.
- UDP-glucose + D-Fructose <-> UDP + Sucrose in the cytosol. UDPglucose:D-fructose 2-alpha-D-glucosyltransferase (EC 2.4.1.13), encoded by NC_019729_1_5146490_5144118. MetaNetX MNXR106696.
- D-Fructose + NDP-glucose <-> NDP + Sucrose in the cytosol. NDP-glucose:D-fructose 2-alpha-D-glucosyltransferase (EC 2.4.1.13), encoded by NC_019729_1_5146490_5144118. KEGG R07256; MetaNetX MNXR110939.
- ADP + Sucrose <-> D-Fructose + ADPglucose in the cytosol. ADP-glucose:D-fructose 2-alpha-D-glucosyltransferase (EC 2.4.1.13), encoded by NC_019729_1_5146490_5144118. KEGG R08676; MetaNetX MNXR112191.
- ATP + D-Fructose -> H+ + ADP + D-fructose-6-phosphate in the cytosol. ATP:D-fructose 6-phosphotransferase (EC 2.7.1.4), no gene assigned. KEGG R00760; MetaNetX MNXR106668.
- D-glucose-6-phosphate <-> D-fructose-6-phosphate in the cytosol. D-glucose-6-phosphate aldose-ketose-isomerase (EC 5.3.1.9), encoded by NC_019729_1_5842249_5843790. KEGG R00771; MetaNetX MNXR106678.
- beta-D-Glucose 6-phosphate <-> D-fructose-6-phosphate in the cytosol. beta-D-Glucose 6-phosphate ketol-isomerase (EC 5.3.1.9), encoded by NC_019729_1_5842249_5843790.
- ATP + D-Fructose -> H+ + ADP + 6-O-phosphonato-beta-D-fructofuranose in the cytosol. ATP:D-fructose 6-phosphotransferase (EC 2.7.1.4), no gene assigned.
- 6-O-phosphonato-alpha-D-glucopyranose <-> 6-O-phosphonato-beta-D-fructofuranose in the cytosol. alpha-D-Glucose 6-phosphate ketol-isomerase (EC 5.3.1.9), encoded by NC_019729_1_5842249_5843790.
- Glucose-1-phosphate <-> D-glucose-6-phosphate in the cytosol. alpha-D-Glucose 1-phosphate 1,6-phosphomutase (EC 5.4.2.2, 2.7.5.1), no gene assigned. KEGG R08639; MetaNetX MNXR102548.
- D-glucose-6-phosphate <-> beta-D-Glucose 6-phosphate in the cytosol. alpha-D-Glucose 6-phosphate ketol-isomerase (EC 5.3.1.9), encoded by NC_019729_1_5842249_5843790.
- Glucose-1-phosphate <-> beta-D-Glucose 6-phosphate in the cytosol. alpha-D-glucose 1,6-phosphomutase (EC 5.4.2.2, 2.7.5.1), no gene assigned.
- Ribose 1-phosphate <-> ribose-5-phosphate in the cytosol. D-Ribose 1,5-phosphomutase (EC 5.4.2.2, 2.7.5.1), no gene assigned. MetaNetX MNXR106810.
- alpha-D-Hexose 1-phosphate <-> alpha-D-Hexose 6-phosphate in the cytosol. alpha-D-Hexose 1-phosphate 1,6-phosphomutase (EC 5.4.2.2, 2.7.5.1), no gene assigned. KEGG R03319; MetaNetX MNXR108091.
- Ribose 1-phosphate <-> alpha-D-Ribose 5-phosphate in the cytosol. D-Ribose 1,5-phosphomutase (EC 5.4.2.2, 2.7.5.1), no gene assigned.
- ATP + FRUCTOSE -> H+ + ADP + 6-O-phosphonato-beta-D-fructofuranose in the cytosol. ATP:D-fructose 6-phosphotransferase (EC 2.7.1.4), no gene assigned.

Genes: NC_019729_1_5842249_5843790, NC_019729_1_5146490_5144118

Subsystem: sucrose degradation II (sucrose synthase)